Phenylalanine, tyrosine and tryptophan biosynthesis in an organism or community that the file does not name
Subsystem of LUCA_anabolism (jnsturgis/LUCA_model), a genome-scale metabolic model of an organism or community that the file does not name. It holds 21 reactions.
The model file names no subsystems; reactions are grouped by the subsystem or pathway that their identifiers have in BiGG, VMH, KEGG or MetaCyc, so a group may be only a fragment of its pathway.

reaction | equation | compartment | EC | gene rule | PMID
KEGG R01826 | Phosphoenolpyruvate + D-Erythrose 4-phosphate + H2O → 2-Dehydro-3-deoxy-D-arabino-heptonate 7-phosphate + Orthophosphate | compartment i | 2.5.1.54 | - | -
KEGG R03083 | 2-Dehydro-3-deoxy-D-arabino-heptonate 7-phosphate → 3-Dehydroquinate + Orthophosphate | compartment i | 4.2.3.4 | - | -
KEGG R03084 | 3-Dehydroquinate ⇌ 3-Dehydroshikimate + H2O | compartment i | 4.2.1.10 | - | -
KEGG R02413 | 3-Dehydroshikimate + NADPH + H+ ⇌ Shikimate + NADP+ | compartment i | 1.1.1.25 | - | -
KEGG R02412 | ATP + Shikimate → ADP + Shikimate 3-phosphate | compartment i | 2.7.1.71 | - | -
KEGG R03460 | Phosphoenolpyruvate + Shikimate 3-phosphate → Orthophosphate + 5-O-(1-Carboxyvinyl)-3-phosphoshikimate | compartment i | 2.5.1.19 | - | -
KEGG R01714 | 5-O-(1-Carboxyvinyl)-3-phosphoshikimate → Chorismate + Orthophosphate | compartment i | 4.2.3.5 | - | -
KEGG R00986 | Chorismate + L-Glutamine → Anthranilate + Pyruvate + L-Glutamate | compartment i | 4.1.3.27 | - | -
KEGG R07276 | Prephenate + L-Glutamate ⇌ L-Arogenate + 2-Oxoglutarate | compartment i | 2.6.1.79 | - | -
KEGG R00691 | L-Arogenate → L-Phenylalanine + H2O + CO2 | compartment i | 4.2.1.51 | - | -
KEGG R00733 | L-Arogenate + NADP+ → L-Tyrosine + CO2 + NADPH + H+ | compartment i | 1.3.1.78 | - | -
KEGG R00732 | L-Arogenate + NAD+ → L-Tyrosine + CO2 + NADH + H+ | compartment i | 1.3.1.43 | - | -
KEGG R01731 | L-Aspartate + Prephenate ⇌ Oxaloacetate + L-Arogenate | compartment i | 2.6.1.57 | - | -
KEGG R01073 | Anthranilate + 5-Phospho-alpha-D-ribose 1-diphosphate → N-(5-Phospho-D-ribosyl)anthranilate + Diphosphate | compartment i | 2.4.2.18 | - | -
KEGG R03509 | N-(5-Phospho-D-ribosyl)anthranilate ⇌ 1-(2-Carboxyphenylamino)-1-deoxy-D-ribulose 5-phosphate | compartment i | 5.3.1.24 | - | -
KEGG R03508 | 1-(2-Carboxyphenylamino)-1-deoxy-D-ribulose 5-phosphate → Indoleglycerol phosphate + CO2 + H2O | compartment i | 4.1.1.48 | - | -
KEGG R00985 | Chorismate + Ammonia → Anthranilate + Pyruvate + H2O | compartment i | 4.1.3.27 | - | -
KEGG R01715 | Chorismate → Prephenate | compartment i | 5.4.99.5 | - | -
KEGG R01373 | Prephenate → Phenylpyruvate + H2O + CO2 | compartment i | 4.2.1.51 | - | -
KEGG R01730 | Prephenate + NADP+ → 3-(4-Hydroxyphenyl)pyruvate + CO2 + NADPH + H+ | compartment i | 1.3.1.13 | - | -
KEGG R01728 | Prephenate + NAD+ → 3-(4-Hydroxyphenyl)pyruvate + CO2 + NADH + H+ | compartment i | 1.3.1.12 | - | -